Cardiolipin Biosynthesis CL(a-13:0/i-16:0/a-13:0/i-13:0) (SMP0046570, PW047476)

Organism: Homo sapiens
Category: Disease

Reactions:
1. NADH + Dihydroxyacetone phosphate + Hydrogen Ion => NAD + Glycerol 3-phosphate; enzyme: Glycerol-3-phosphate dehydrogenase [NAD(+)], cytoplasmic (GPD1)
2. Anteisotridecanoyl-CoA + Glycerol 3-phosphate => Coenzyme A + LPA(a-13:0/0:0); enzyme: Glycerol-3-phosphate acyltransferase 1, mitochondrial (GPAM)
3. Isohexadecanoyl-CoA + LPA(a-13:0/0:0) => Coenzyme A + PA(a-13:0/i-16:0); enzyme: 1-acyl-sn-glycerol-3-phosphate acyltransferase epsilon (AGPAT5)
4. Cytidine triphosphate + PA(a-13:0/i-16:0) => CDP-DG(a-13:0/i-16:0) + Pyrophosphate; enzyme: Phosphatidate cytidylyltransferase 2 (CDS2); EC 2.7.7.41
5. CDP-DG(a-13:0/i-16:0) + Glycerol 3-phosphate => Cytidine monophosphate + PGP(a-13:0/i-16:0); enzyme: CDP-diacylglycerol--glycerol-3-phosphate 3-phosphatidyltransferase, mitochondrial (PGS1); EC 2.7.8.5
6. Water + PGP(a-13:0/i-16:0) => Phosphate + PG(a-13:0/i-16:0); enzyme: Phosphatidylglycerophosphatase and protein-tyrosine phosphatase 1 (PTPMT1)
7. CDP-DG(a-13:0/i-13:0) + PG(a-13:0/i-16:0) => Cytidine monophosphate + CL(a-13:0/i-16:0/a-13:0/i-13:0); enzyme: Cardiolipin synthase (CRLS1)

Linked pathways:
Glycolysis via Dihydroxyacetone phosphate

Proteins:
Phosphatidate cytidylyltransferase 2 (CDS2, O95674); Cardiolipin synthase (CRLS1, Q9UJA2); CDP-diacylglycerol--glycerol-3-phosphate 3-phosphatidyltransferase, mitochondrial (PGS1, Q32NB8); Glycerol-3-phosphate acyltransferase 1, mitochondrial (GPAM, Q9HCL2); Glycerol-3-phosphate dehydrogenase [NAD(+)], cytoplasmic (GPD1, P21695); Phosphatidylglycerophosphatase and protein-tyrosine phosphatase 1 (PTPMT1, Q8WUK0); 1-acyl-sn-glycerol-3-phosphate acyltransferase epsilon (AGPAT5, Q9NUQ2)

Metabolites:
Anteisotridecanoyl-CoA; CDP-DG(a-13:0/i-13:0); CDP-DG(a-13:0/i-16:0); CL(a-13:0/i-16:0/a-13:0/i-13:0); Coenzyme A; Cytidine monophosphate; Cytidine triphosphate; Dihydroxyacetone phosphate; Glycerol 3-phosphate; Hydrogen Ion; Isohexadecanoyl-CoA; LPA(a-13:0/0:0); NAD; NADH; PA(a-13:0/i-16:0); PG(a-13:0/i-16:0); PGP(a-13:0/i-16:0); Phosphate; Pyrophosphate; Water

Description:
Cardiolipin (CL) is an important component of the inner mitochondrial membrane where it constitutes about 20% of the total lipid composition. It is essential for the optimal function of numerous enzymes that are involved in mitochondrial energy metabolism. (Wikipedia) Cardiolipin biosynthesis occurs mainly in the mitochondria, but there also exists an alternative synthesis route for CDP-diacylglycerol that takes place in the endoplasmic reticulum. This second route may supplement this pathway. All membrane-localized enzymes are coloured dark green in the image. First, dihydroxyacetone phosphate (or glycerone phosphate) from glycolysis is used by the cytosolic enzyme glycerol-3-phosphate dehydrogenase [NAD(+)] to synthesize sn-glycerol 3-phosphate. Second, the mitochondrial outer membrane enzyme glycerol-3-phosphate acyltransferase esterifies an acyl-group to the sn-1 position of sn-glycerol 3-phosphate to form 1-acyl-sn-glycerol 3-phosphate (lysophosphatidic acid or LPA). Third, the enzyme 1-acyl-sn-glycerol-3-phosphate acyltransferase converts LPA into phosphatidic acid (PA or 1,2-diacyl-sn-glycerol 3-phosphate) by esterifying an acyl-group to the sn-2 position of the glycerol backbone. PA is then transferred to the inner mitochondrial membrane to continue cardiolipin synthesis. Fourth, magnesium-dependent phosphatidate cytidylyltransferase catalyzes the conversion of PA into CDP-diacylglycerol. Fifth, CDP-diacylglycerol--glycerol-3-phosphate 3-phosphatidyltransferase synthesizes phosphatidylglycerophosphate (PGP). Sixth, phosphatidylglycerophosphatase and protein-tyrosine phosphatase dephosphorylates PGP to form phosphatidylglycerol (PG). Last, cardiolipin synthase catalyzes the synthesis of cardiolipin by transferring a phosphatidyl group from a second CDP-diacylglycerol to PG. It requires a divalent metal cation cofactor. Newly synthesized cardiolipins undergo remodeling, a process carried out by the enzyme tafazzin. A mutated tafazzin gene disrupts this post-synthetic remodeling and causes Barth syndrome (BTHS), an X-linked human disease (PMID: 16973164). BTHS patients seem to lack acyl specificity and consequently, many potential cardiolipin species can exist (PMID: 16226238).

References:
PMID 16678169, PMID 21173190, PMID 22409430, PMID 18238778, PMID 16460752, PMID 24549054, PMID 7772607, PMID 14702039, PMID 17974005